# Biosynthesis of cofactors - Marinobacter sp. RI1
KEGG pathway mrx01240
Organism: Marinobacter sp. RI1 (Prokaryotes > Bacteria > other Gammaproteobacteria > Marinobacter)
Genes are placed on KEGG's reference pathway by orthology. The organism may not use every step.
Only part of this genome's gene assignments is listed here.
Class: Pathway map

## Heme biosynthesis, plants and bacteria, glutamate => heme (module M00121, complete in this genome)
(1) L-Glutamate => L-Glutamyl-tRNA(Glu). tRNA(Glu) + L-Glutamate + ATP <=> L-Glutamyl-tRNA(Glu) + Diphosphate + AMP (R05578, EC 6.1.1.17). Catalysed by glutamyl-tRNA synthetase: gltX (MspRI1_26710).
(2) L-Glutamyl-tRNA(Glu) => (S)-4-Amino-5-oxopentanoate. L-Glutamyl-tRNA(Glu) + NADPH + H+ <=> (S)-4-Amino-5-oxopentanoate + tRNA(Glu) + NADP+ (R04109, EC 1.2.1.70). Catalysed by glutamyl-tRNA reductase: hemA (MspRI1_31640).
(3) (S)-4-Amino-5-oxopentanoate => 5-Aminolevulinate. 5-Aminolevulinate <=> (S)-4-Amino-5-oxopentanoate (R02272, EC 5.4.3.8). Catalysed by glutamate-1-semialdehyde 2,1-aminomutase: hemL (MspRI1_00120).
(4) 5-Aminolevulinate => Porphobilinogen. 2 5-Aminolevulinate <=> Porphobilinogen + 2 H2O (R00036, EC 4.2.1.24). Catalysed by porphobilinogen synthase: hemB (MspRI1_08300).
(5) Porphobilinogen => Hydroxymethylbilane. 4 Porphobilinogen + H2O <=> Hydroxymethylbilane + 4 Ammonia (R00084, EC 2.5.1.61). Catalysed by hydroxymethylbilane synthase: hemC (MspRI1_01180).
(6) Hydroxymethylbilane => Uroporphyrinogen III. Reaction R03165.
(7) Uroporphyrinogen III => Coproporphyrinogen III. Uroporphyrinogen III <=> Coproporphyrinogen III + 4 CO2 (R03197, EC 4.1.1.37). Catalysed by uroporphyrinogen decarboxylase: hemE (MspRI1_33260).
(8) Coproporphyrinogen III => Protoporphyrinogen IX. Coproporphyrinogen III + Oxygen <=> Protoporphyrinogen IX + 2 CO2 + 2 H2O (R03220, EC 1.3.3.3). Catalysed by coproporphyrinogen III oxidase: hemF (MspRI1_04650). Alternatively: Coproporphyrinogen III + 2 S-Adenosyl-L-methionine <=> Protoporphyrinogen IX + 2 CO2 + 2 L-Methionine + 2 5'-Deoxyadenosine (R06895, EC 1.3.98.3). Catalysed by oxygen-independent coproporphyrinogen III oxidase: hemN (MspRI1_12490).
(9) Protoporphyrinogen IX => Protoporphyrin. Protoporphyrinogen IX + 3 Acceptor <=> Protoporphyrin + 3 Reduced acceptor (R12605, EC 1.3.99.-). Catalysed by protoporphyrinogen IX oxidase: hemJ (MspRI1_00090).
(10) Protoporphyrin => Heme. Protoporphyrin + Fe2+ <=> Heme + 2 H+ (R00310, EC 4.98.1.1). Catalysed by protoporphyrin/coproporphyrin ferrochelatase: hemH (MspRI1_23190).

## Cobalamin biosynthesis, cobyrinate a,c-diamide => cobalamin (module M00122, complete in this genome)
(1) Cob(II)yrinate a,c diamide => Adenosyl cobyrinate a,c diamide. 2 ATP + 2 Cob(II)yrinate a,c diamide + [Reduced NADPH---hemoprotein reductase] <=> 2 Triphosphate + 2 Adenosyl cobyrinate a,c diamide + [Oxidized NADPH---hemoprotein reductase] (R12184, EC 2.5.1.17). Catalysed by cob(I)alamin adenosyltransferase: cobO (MspRI1_02790).
(2) Adenosyl cobyrinate a,c diamide => Adenosyl cobyrinate hexaamide. Reaction R05225.
(3) Adenosyl cobyrinate hexaamide => Adenosyl cobinamide. ATP + Adenosyl cobyrinate hexaamide + (R)-1-Aminopropan-2-ol <=> ADP + Orthophosphate + Adenosyl cobinamide (R07302, EC 6.3.1.10). Catalysed by cobalamin biosynthesis protein CobC: cobD (MspRI1_02860); adenosylcobinamide-phosphate synthase: cbiB (MspRI1_02870).
(4) Adenosyl cobinamide => Adenosyl cobinamide phosphate. Adenosyl cobinamide + ATP <=> Adenosyl cobinamide phosphate + ADP (R05221, EC 2.7.1.156). Catalysed by adenosylcobinamide kinase / adenosylcobinamide-phosphate guanylyltransferase: cobU (MspRI1_02900). Alternatively: Adenosyl cobinamide + GTP <=> Adenosyl cobinamide phosphate + GDP (R06558, EC 2.7.1.156). Catalysed by adenosylcobinamide kinase / adenosylcobinamide-phosphate guanylyltransferase: cobU.
  Alternative to steps 3-4: Adenosyl cobyrinate hexaamide => Adenosyl cobinamide phosphate. Adenosyl cobyrinate hexaamide + D-1-Aminopropan-2-ol O-phosphate + ATP <=> Adenosyl cobinamide phosphate + ADP + Orthophosphate (R06529, EC 6.3.1.10). Catalysed by cobalamin biosynthesis protein CobC: cobD; adenosylcobinamide-phosphate synthase: cbiB.
(5) Adenosyl cobinamide phosphate => Adenosine-GDP-cobinamide. Adenosyl cobinamide phosphate + GTP <=> Adenosine-GDP-cobinamide + Diphosphate (R05222, EC 2.7.7.62). Catalysed by adenosylcobinamide kinase / adenosylcobinamide-phosphate guanylyltransferase: cobU.
(6) New starting compound: Dimethylbenzimidazole => N1-(5-Phospho-alpha-D-ribosyl)-5,6-dimethylbenzimidazole. Nicotinate D-ribonucleotide + Dimethylbenzimidazole <=> Nicotinate + N1-(5-Phospho-alpha-D-ribosyl)-5,6-dimethylbenzimidazole + H+ (R04148, EC 2.4.2.21). Catalysed by nicotinate-nucleotide--dimethylbenzimidazole phosphoribosyltransferase: cobT (MspRI1_02880).
(7) N1-(5-Phospho-alpha-D-ribosyl)-5,6-dimethylbenzimidazole => alpha-Ribazole. Reaction R04594.
(8) Adenosine-GDP-cobinamide + alpha-Ribazole => Cobamide coenzyme. Reaction R05223.

## Pyridoxal phosphate biosynthesis, erythrose-4P => pyridoxal-P (module M00124, complete in this genome)
(1) D-Erythrose 4-phosphate <=> 4-Phospho-D-erythronate. D-Erythrose 4-phosphate + NAD+ + H2O <=> 4-Phospho-D-erythronate + NADH + H+ (R01825, EC 1.2.1.72). Catalysed by D-erythrose 4-phosphate dehydrogenase: epd (MspRI1_13120).
(2) 4-Phospho-D-erythronate <=> 2-Oxo-3-hydroxy-4-phosphobutanoate. 4-Phospho-D-erythronate + NAD+ <=> 2-Oxo-3-hydroxy-4-phosphobutanoate + NADH + H+ (R04210, EC 1.1.1.290). Catalysed by erythronate-4-phosphate dehydrogenase: pdxB (MspRI1_25570).
(3) 2-Oxo-3-hydroxy-4-phosphobutanoate <=> O-Phospho-4-hydroxy-L-threonine. O-Phospho-4-hydroxy-L-threonine + 2-Oxoglutarate <=> 2-Oxo-3-hydroxy-4-phosphobutanoate + L-Glutamate (R05085, EC 2.6.1.52). Catalysed by phosphoserine aminotransferase: serC (MspRI1_19860).
(4) O-Phospho-4-hydroxy-L-threonine => 2-Amino-3-oxo-4-phosphonooxybutyrate. O-Phospho-4-hydroxy-L-threonine + NAD+ <=> 2-Amino-3-oxo-4-phosphonooxybutyrate + NADH + H+ (R05681, EC 1.1.1.262). Catalysed by 4-hydroxythreonine-4-phosphate dehydrogenase: pdxA (MspRI1_09010).
(5) 2-Amino-3-oxo-4-phosphonooxybutyrate => 3-Amino-2-oxopropyl phosphate. 2-Amino-3-oxo-4-phosphonooxybutyrate <=> 3-Amino-2-oxopropyl phosphate + CO2 (R07406, EC 1.1.1.262). Catalysed by 4-hydroxythreonine-4-phosphate dehydrogenase: pdxA.
(6) 3-Amino-2-oxopropyl phosphate => Pyridoxine phosphate. 3-Amino-2-oxopropyl phosphate + 1-Deoxy-D-xylulose 5-phosphate <=> Pyridoxine phosphate + Orthophosphate + 2 H2O (R05838, EC 2.6.99.2). Catalysed by pyridoxine 5-phosphate synthase: pdxJ (MspRI1_30760).
(7) Pyridoxine phosphate => Pyridoxal phosphate. Pyridoxine phosphate + Oxygen <=> Hydrogen peroxide + Pyridoxal phosphate (R00278, EC 1.4.3.5). Catalysed by pyridoxamine 5'-phosphate oxidase: pdxH (MspRI1_03500).

## Ubiquinone biosynthesis, prokaryotes, chorismate (+ polyprenyl-PP) => ubiquinol (module M00117, complete in this genome)
(1) Chorismate <=> 4-Hydroxybenzoate. Reaction R01302.
(2) 4-Hydroxybenzoate + all-trans-Polyprenyl diphosphate => 4-Hydroxy-3-polyprenylbenzoate. all-trans-Polyprenyl diphosphate + 4-Hydroxybenzoate <=> 4-Hydroxy-3-polyprenylbenzoate + Diphosphate (R05000, EC 2.5.1.39). Catalysed by 4-hydroxybenzoate polyprenyltransferase: ubiA (MspRI1_08140).
(3) 4-Hydroxy-3-polyprenylbenzoate => 2-Polyprenylphenol. 2-Polyprenylphenol + CO2 <=> 4-Hydroxy-3-polyprenylbenzoate (R04985, EC 4.1.1.98). Catalysed by 4-hydroxy-3-polyprenylbenzoate decarboxylase: ubiD (MspRI1_01230); flavin prenyltransferase: ubiX (MspRI1_31990).
(4) 2-Polyprenylphenol => 2-Polyprenyl-6-hydroxyphenol. Reaction R08768.
(5) 2-Polyprenyl-6-hydroxyphenol => 2-Polyprenyl-6-methoxyphenol. Reaction R08769.
(6) 2-Polyprenyl-6-methoxyphenol => 2-Methoxy-6-all-trans-polyprenyl-1,4-benzoquinol. 2-Polyprenyl-6-methoxyphenol + Oxygen <=> 2-Methoxy-6-all-trans-polyprenyl-1,4-benzoquinol + H2O (R12658, EC 1.14.13.-). Catalysed by 2-octaprenyl-6-methoxyphenol hydroxylase: ubiH (MspRI1_09970).
(7) 2-Methoxy-6-all-trans-polyprenyl-1,4-benzoquinol => 5-Methoxy-2-methyl-3-(all-trans-polyprenyl)benzene-1,4-diol. S-Adenosyl-L-methionine + 2-Methoxy-6-all-trans-polyprenyl-1,4-benzoquinol <=> S-Adenosyl-L-homocysteine + 5-Methoxy-2-methyl-3-(all-trans-polyprenyl)benzene-1,4-diol (R09737, EC 2.1.1.201). Catalysed by demethylmenaquinone methyltransferase / 2-methoxy-6-polyprenyl-1,4-benzoquinol methylase: ubiE (MspRI1_10080).
(8) 5-Methoxy-2-methyl-3-(all-trans-polyprenyl)benzene-1,4-diol => 3-Demethylubiquinol. 5-Methoxy-2-methyl-3-(all-trans-polyprenyl)benzene-1,4-diol + Reduced acceptor + Oxygen <=> 3-Demethylubiquinol + Acceptor + H2O (R12067, EC 1.14.99.60). Catalysed by 3-demethoxyubiquinol 3-hydroxylase: ubiF (MspRI1_07860).
(9) 3-Demethylubiquinol => Ubiquinol. Reaction R12657.

## Biotin biosynthesis, pimeloyl-ACP/CoA => biotin (module M00123, complete in this genome)
(1) Pimeloyl-[acyl-carrier protein] => 8-Amino-7-oxononanoate. Pimeloyl-[acyl-carrier protein] + L-Alanine <=> 8-Amino-7-oxononanoate + Acyl-carrier protein + CO2 (R10124, EC 2.3.1.47). Catalysed by 8-amino-7-oxononanoate synthase: bioF (MspRI1_15900).
(2) New starting compound: Pimeloyl-CoA => 8-Amino-7-oxononanoate. Pimeloyl-CoA + L-Alanine <=> 8-Amino-7-oxononanoate + CoA + CO2 (R03210, EC 2.3.1.47). Catalysed by 8-amino-7-oxononanoate synthase: bioF.
(3) 8-Amino-7-oxononanoate => 7,8-Diaminononanoate. Reaction R03231.
(4) 7,8-Diaminononanoate => Dethiobiotin. ATP + 7,8-Diaminononanoate + CO2 <=> ADP + Orthophosphate + Dethiobiotin (R03182, EC 6.3.3.3). Catalysed by dethiobiotin synthetase: bioD (MspRI1_15920).
(5) Dethiobiotin => Biotin. Dethiobiotin + Sulfur donor + 2 S-Adenosyl-L-methionine + 2 e- + 2 H+ <=> Biotin + 2 L-Methionine + 2 5'-Deoxyadenosine (R01078, EC 2.8.1.6). Catalysed by biotin synthase: bioB (MspRI1_15890).

## Lipoic acid biosynthesis, plants and bacteria, octanoyl-ACP => dihydrolipoyl-E2/H (module M00881, complete in this genome)
(1) Octanoyl-[acp] => [Lipoyl-carrier protein E2]-N6-octanoyl-L-lysine. Octanoyl-[acp] + Lipoyl-carrier protein E2 <=> [Lipoyl-carrier protein E2]-N6-octanoyl-L-lysine + Acyl-carrier protein (R12427, EC 2.3.1.181). Catalysed by lipoyl(octanoyl) transferase: lipB (MspRI1_32070).
(2) [Lipoyl-carrier protein E2]-N6-octanoyl-L-lysine => Enzyme N6-(dihydrolipoyl)lysine. [Lipoyl-carrier protein E2]-N6-octanoyl-L-lysine + [Fe-S] cluster scaffold protein carrying a [4Fe-4S]2+ cluster + 2 S-Adenosyl-L-methionine + 2 Reduced [2Fe-2S] ferredoxin + 8 H+ <=> Enzyme N6-(dihydrolipoyl)lysine + [Fe-S] cluster scaffold protein + 2 Hydrogen sulfide + 4 Fe2+ + 2 L-Methionine + 2 5'-Deoxyadenosine + 2 Oxidized [2Fe-2S] ferredoxin (R12423, EC 2.8.1.8). Catalysed by lipoyl synthase: lipA (MspRI1_31760).
(3) From the substrate of step 1: Octanoyl-[acp] => [Glycine cleavage system H]-N6-octanoyl-L-lysine. Octanoyl-[acp] + Glycine cleavage system H <=> [Glycine cleavage system H]-N6-octanoyl-L-lysine + Acyl-carrier protein (R12428, EC 2.3.1.181). Catalysed by lipoyl(octanoyl) transferase: lipB.
(4) [Glycine cleavage system H]-N6-octanoyl-L-lysine => Dihydrolipoylprotein. [Glycine cleavage system H]-N6-octanoyl-L-lysine + [Fe-S] cluster scaffold protein carrying a [4Fe-4S]2+ cluster + 2 S-Adenosyl-L-methionine + 2 Reduced [2Fe-2S] ferredoxin + 8 H+ <=> Dihydrolipoylprotein + [Fe-S] cluster scaffold protein + 2 Hydrogen sulfide + 4 Fe2+ + 2 L-Methionine + 2 5'-Deoxyadenosine + 2 Oxidized [2Fe-2S] ferredoxin (R12424, EC 2.8.1.8). Catalysed by lipoyl synthase: lipA.

## Adenine ribonucleotide biosynthesis, IMP => ADP,ATP (module M00049, complete in this genome)
(1) IMP => N6-(1,2-Dicarboxyethyl)-AMP. Reaction R01135.
(2) N6-(1,2-Dicarboxyethyl)-AMP => AMP. N6-(1,2-Dicarboxyethyl)-AMP <=> Fumarate + AMP (R01083, EC 4.3.2.2). Catalysed by adenylosuccinate lyase: purB (MspRI1_25460).
(3) AMP => ADP. ATP + AMP <=> 2 ADP (R00127, EC 2.7.4.3). Catalysed by adenylate kinase: adk (MspRI1_30660).
(4) ADP => ATP. ATP + NDP <=> ADP + Nucleoside triphosphate (R00331, EC 2.7.4.6). Catalysed by nucleoside-diphosphate kinase: ndk (MspRI1_20800).

## Glutathione biosynthesis, glutamate => glutathione (module M00118, complete in this genome)
(1) L-Glutamate => gamma-L-Glutamyl-L-cysteine. ATP + L-Glutamate + L-Cysteine <=> ADP + Orthophosphate + gamma-L-Glutamyl-L-cysteine (R00894, EC 6.3.2.2). Catalysed by glutamate---cysteine ligase: gshA (MspRI1_01400).
(2) gamma-L-Glutamyl-L-cysteine => Glutathione. ATP + gamma-L-Glutamyl-L-cysteine + Glycine <=> ADP + Orthophosphate + Glutathione (R00497, EC 6.3.2.3). Catalysed by glutathione synthase: gshB (MspRI1_06490).

## Pimeloyl-ACP biosynthesis, BioC-BioH pathway, malonyl-ACP => pimeloyl-ACP (module M00572, partly present)
(1) Malonyl-[acyl-carrier protein] => Malonyl-[acp] methyl ester. S-Adenosyl-L-methionine + Malonyl-[acyl-carrier protein] <=> S-Adenosyl-L-homocysteine + Malonyl-[acp] methyl ester (R09543, EC 2.1.1.197). Catalysed by malonyl-CoA O-methyltransferase: bioC (MspRI1_15910).
(2) Malonyl-[acp] methyl ester => 3-Ketoglutaryl-[acp] methyl ester. Malonyl-[acp] methyl ester + Malonyl-[acyl-carrier protein] <=> 3-Ketoglutaryl-[acp] methyl ester + CO2 + Acyl-carrier protein (R10115, EC 2.3.1.179, 2.3.1.41). Catalysed by 3-oxoacyl-[acyl-carrier-protein] synthase I: fabB (MspRI1_12020); 3-oxoacyl-[acyl-carrier-protein] synthase II: fabF (MspRI1_26440).
(3) 3-Ketoglutaryl-[acp] methyl ester => 3-Hydroxyglutaryl-[acp] methyl ester. Reaction R10116.
(4) 3-Hydroxyglutaryl-[acp] methyl ester => Enoylglutaryl-[acp] methyl ester. 3-Hydroxyglutaryl-[acp] methyl ester <=> Enoylglutaryl-[acp] methyl ester + H2O (R10117, EC 4.2.1.59). Catalysed by 3-hydroxyacyl-[acyl-carrier-protein] dehydratase: fabZ (MspRI1_18090).
(5) Enoylglutaryl-[acp] methyl ester => Glutaryl-[acp] methyl ester. Enoylglutaryl-[acp] methyl ester + NADPH + H+ <=> Glutaryl-[acp] methyl ester + NADP+ (R10118, EC 1.3.1.10). Catalysed by enoyl-[acyl-carrier protein] reductase I: fabI (MspRI1_23480).
(6) Glutaryl-[acp] methyl ester => 3-Ketopimeloyl-[acp] methyl ester. Glutaryl-[acp] methyl ester + Malonyl-[acyl-carrier protein] <=> 3-Ketopimeloyl-[acp] methyl ester + CO2 + Acyl-carrier protein (R10119, EC 2.3.1.179, 2.3.1.41). Catalysed by 3-oxoacyl-[acyl-carrier-protein] synthase I: fabB; 3-oxoacyl-[acyl-carrier-protein] synthase II: fabF.
(7) 3-Ketopimeloyl-[acp] methyl ester => 3-Hydroxypimeloyl-[acp] methyl ester. Reaction R10120.
(8) 3-Hydroxypimeloyl-[acp] methyl ester => Enoylpimeloyl-[acp] methyl ester. 3-Hydroxypimeloyl-[acp] methyl ester <=> Enoylpimeloyl-[acp] methyl ester + H2O (R10121, EC 4.2.1.59). Catalysed by 3-hydroxyacyl-[acyl-carrier-protein] dehydratase: fabZ.
(9) Enoylpimeloyl-[acp] methyl ester => Pimeloyl-[acyl-carrier protein] methyl ester. Enoylpimeloyl-[acp] methyl ester + NADPH + H+ <=> Pimeloyl-[acyl-carrier protein] methyl ester + NADP+ (R10122, EC 1.3.1.10). Catalysed by enoyl-[acyl-carrier protein] reductase I: fabI.
(10) Pimeloyl-[acyl-carrier protein] methyl ester => Pimeloyl-[acyl-carrier protein]. Reaction R09725.

## Thiamine biosynthesis, prokaryotes, AIR (+ DXP/tyrosine) => TMP/TPP (module M00127, partly present)
(1) Sulfur-carrier protein => Adenylyl-[sulfur-carrier protein]. Reaction R07459.
(2) Adenylyl-[sulfur-carrier protein] => Thiocarboxy-[sulfur-carrier protein]. [Enzyme]-S-sulfanylcysteine + Adenylyl-[sulfur-carrier protein] + Reduced acceptor <=> AMP + Thiocarboxy-[sulfur-carrier protein] + [Enzyme]-cysteine + Acceptor (R07461, EC 2.8.1.4). Catalysed by tRNA uracil 4-sulfurtransferase: thiI (MspRI1_07600).
(3) New starting compound: L-Tyrosine => Iminoglycine. Reaction R10246.
(4) 1-Deoxy-D-xylulose 5-phosphate + Iminoglycine + Thiocarboxy-[sulfur-carrier protein] => 2-[(2R,5Z)-2-Carboxy-4-methylthiazol-5(2H)-ylidene]ethyl phosphate. Reaction R10247.
(5) 2-[(2R,5Z)-2-Carboxy-4-methylthiazol-5(2H)-ylidene]ethyl phosphate => 2-(2-Carboxy-4-methylthiazol-5-yl)ethyl phosphate. Reaction R09977.
(6) New starting compound: Aminoimidazole ribotide => 4-Amino-2-methyl-5-(phosphooxymethyl)pyrimidine. Aminoimidazole ribotide + S-Adenosyl-L-methionine <=> 4-Amino-2-methyl-5-(phosphooxymethyl)pyrimidine + 5'-Deoxyadenosine + L-Methionine + Formate + CO (R03472, EC 4.1.99.17). Catalysed by phosphomethylpyrimidine synthase: thiC (MspRI1_33580).
(7) 4-Amino-2-methyl-5-(phosphooxymethyl)pyrimidine => 4-Amino-5-hydroxymethyl-2-methylpyrimidine diphosphate. ATP + 4-Amino-2-methyl-5-(phosphooxymethyl)pyrimidine <=> ADP + 4-Amino-5-hydroxymethyl-2-methylpyrimidine diphosphate (R04509, EC 2.7.4.7). Catalysed by hydroxymethylpyrimidine/phosphomethylpyrimidine kinase: thiD (MspRI1_00100).
(8) 4-Amino-5-hydroxymethyl-2-methylpyrimidine diphosphate + 2-(2-Carboxy-4-methylthiazol-5-yl)ethyl phosphate => Thiamin monophosphate. 4-Amino-5-hydroxymethyl-2-methylpyrimidine diphosphate + 2-(2-Carboxy-4-methylthiazol-5-yl)ethyl phosphate <=> Thiamin monophosphate + Diphosphate + CO2 (R10712, EC 2.5.1.3). Catalysed by thiamine-phosphate pyrophosphorylase: thiE (MspRI1_00110).
(9) Thiamin monophosphate => Thiamin diphosphate. ATP + Thiamin monophosphate <=> ADP + Thiamin diphosphate (R00617, EC 2.7.4.16). Catalysed by thiamine-monophosphate kinase: thiL (MspRI1_33160).

## Molybdenum cofactor biosynthesis, GTP => molybdenum cofactor (module M00880, partly present)
(1) GTP => (8S)-3',8-Cyclo-7,8-dihydroguanosine 5'-triphosphate. GTP + S-Adenosyl-L-methionine + Reduced acceptor <=> (8S)-3',8-Cyclo-7,8-dihydroguanosine 5'-triphosphate + 5'-Deoxyadenosine + L-Methionine + Acceptor (R09394, EC 4.1.99.22). Catalysed by GTP 3',8-cyclase: moaA (MspRI1_12740).
(2) (8S)-3',8-Cyclo-7,8-dihydroguanosine 5'-triphosphate => Precursor Z. (8S)-3',8-Cyclo-7,8-dihydroguanosine 5'-triphosphate + H2O <=> Precursor Z + Diphosphate (R11372, EC 4.6.1.17). Catalysed by cyclic pyranopterin monophosphate synthase: moaC (MspRI1_32390).
(3) Precursor Z => Molybdopterin. Precursor Z + 2 Thiocarboxy-[sulfur-carrier protein] <=> Molybdopterin + 2 Sulfur-carrier protein (R09395, EC 2.8.1.12). Catalysed by molybdopterin synthase catalytic subunit: moaE (MspRI1_01280).
(4) Molybdopterin => Adenylated molybdopterin. ATP + Molybdopterin <=> Diphosphate + Adenylated molybdopterin (R09726, EC 2.7.7.75). Catalysed by molybdopterin adenylyltransferase: moaB (MspRI1_01250).
(5) Adenylated molybdopterin => Molybdoenzyme molybdenum cofactor. Reaction R09735.

## Pyrimidine ribonucleotide biosynthesis, UMP => UDP/UTP,CDP/CTP (module M00052, partly present)
(1) UMP <=> UDP. ATP + UMP <=> ADP + UDP (R00158, EC 2.7.4.22). Catalysed by uridylate kinase: pyrH (MspRI1_18000).
(2) UDP <=> UTP. ATP + UDP <=> ADP + UTP (R00156, EC 2.7.4.6). Catalysed by nucleoside-diphosphate kinase: ndk.
(3) UTP => CTP. Reaction R00571 or R00573.
(4) CTP <=> CDP. ATP + CDP <=> ADP + CTP (R00570, EC 2.7.4.6). Catalysed by nucleoside-diphosphate kinase: ndk.

## NAD biosynthesis, aspartate => quinolinate => NAD (module M00115, partly present)
(1) L-Aspartate => Iminoaspartate. L-Aspartate + Oxygen <=> Iminoaspartate + Hydrogen peroxide (R00481, EC 1.4.3.16). Catalysed by L-aspartate oxidase: nadB (MspRI1_30970).
(2) Iminoaspartate => Quinolinate. Quinolinate + 2 H2O + Orthophosphate <=> Iminoaspartate + Glycerone phosphate (R04292, EC 2.5.1.72). Catalysed by quinolinate synthase: nadA (MspRI1_24910).
(3) Quinolinate => Nicotinate D-ribonucleotide. Nicotinate D-ribonucleotide + Diphosphate + CO2 <=> Quinolinate + 5-Phospho-alpha-D-ribose 1-diphosphate (R03348, EC 2.4.2.19). Catalysed by nicotinate-nucleotide pyrophosphorylase (carboxylating): nadC (MspRI1_19320).
(4) Nicotinate D-ribonucleotide => Deamino-NAD+. Reaction R03005.
(5) Deamino-NAD+ => NAD+. Reaction R00189 or R00257.

## Pantothenate biosynthesis, valine/L-aspartate => pantothenate (module M00119, partly present)
(1) L-Valine <=> 3-Methyl-2-oxobutanoic acid. L-Valine + 2-Oxoglutarate <=> 3-Methyl-2-oxobutanoic acid + L-Glutamate (R01214, EC 2.6.1.42). Catalysed by branched-chain amino acid aminotransferase: ilvE (MspRI1_33870).
(2) 3-Methyl-2-oxobutanoic acid => 2-Dehydropantoate. 5,10-Methylenetetrahydrofolate + 3-Methyl-2-oxobutanoic acid + H2O <=> Tetrahydrofolate + 2-Dehydropantoate (R01226, EC 2.1.2.11). Catalysed by 3-methyl-2-oxobutanoate hydroxymethyltransferase: panB (MspRI1_00310).
(3) 2-Dehydropantoate => (R)-Pantoate. Reaction R02472.
(4) New starting compound: L-Aspartate => beta-Alanine. Reaction R00489.
(5) (R)-Pantoate + beta-Alanine => Pantothenate. ATP + (R)-Pantoate + beta-Alanine <=> AMP + Diphosphate + Pantothenate (R02473, EC 6.3.2.1). Catalysed by pantoate--beta-alanine ligase: panC (MspRI1_00320).

## Further reactions
  Uroporphyrinogen III => Precorrin 2. 2 S-Adenosyl-L-methionine + Uroporphyrinogen III <=> 2 S-Adenosyl-L-homocysteine + Precorrin 2 (R03194, EC 2.1.1.107). Catalysed by uroporphyrin-III C-methyltransferase: MspRI1_01200.
  Cobyrinate => Cob(II)yrinate a,c diamide. Cobyrinate + 2 L-Glutamine + 2 ATP + 2 H2O <=> Cob(II)yrinate a,c diamide + 2 L-Glutamate + 2 ADP + 2 Orthophosphate (R05815, EC 6.3.5.11). Catalysed by cobyrinic acid a,c-diamide synthase: MspRI1_02800.
  1,4-Dihydroxy-2-naphthoyl-CoA => 1,4-Dihydroxy-2-naphthoate. 1,4-Dihydroxy-2-naphthoyl-CoA + H2O <=> 1,4-Dihydroxy-2-naphthoate + CoA (R07262, EC 3.1.2.28). Catalysed by 1,4-dihydroxy-2-naphthoyl-CoA hydrolase: MspRI1_02220.
  Hydrogenobyrinate => Hydrogenobyrinate a,c diamide. Hydrogenobyrinate + 2 L-Glutamine + 2 ATP + 2 H2O <=> Hydrogenobyrinate a,c diamide + 2 Orthophosphate + 2 L-Glutamate + 2 ADP (R05224, EC 6.3.5.9). Catalysed by cobyrinic acid a,c-diamide synthase: MspRI1_02800.
  GTP => 2,5-Diamino-6-(5-phospho-D-ribosylamino)pyrimidin-4(3H)-one. GTP + 4 H2O <=> Formate + 2,5-Diamino-6-(5-phospho-D-ribosylamino)pyrimidin-4(3H)-one + 2 Orthophosphate (R00425, EC 3.5.4.25). Catalysed by GTP cyclohydrolase II: ribA (MspRI1_32380); 3,4-dihydroxy 2-butanone 4-phosphate synthase / GTP cyclohydrolase II: ribBA (MspRI1_33190).
  D-Ribulose 5-phosphate => L-3,4-Dihydroxybutan-2-one 4-phosphate. D-Ribulose 5-phosphate <=> L-3,4-Dihydroxybutan-2-one 4-phosphate + Formate (R07281, EC 4.1.99.12). Catalysed by 3,4-dihydroxy 2-butanone 4-phosphate synthase / GTP cyclohydrolase II: ribBA.
  5-Amino-6-(1-D-ribitylamino)uracil + L-3,4-Dihydroxybutan-2-one 4-phosphate => 6,7-Dimethyl-8-(D-ribityl)lumazine. 5-Amino-6-(1-D-ribitylamino)uracil + L-3,4-Dihydroxybutan-2-one 4-phosphate <=> 6,7-Dimethyl-8-(D-ribityl)lumazine + 2 H2O + Orthophosphate (R04457, EC 2.5.1.78). Catalysed by 6,7-dimethyl-8-ribityllumazine synthase: ribE (MspRI1_33180).
  1,4-Dihydroxy-2-naphthoate + all-trans-Polyprenyl diphosphate => Demethylmenaquinol. all-trans-Polyprenyl diphosphate + 1,4-Dihydroxy-2-naphthoate <=> Demethylmenaquinol + Diphosphate + CO2 (R10757, EC 2.5.1.74). Catalysed by 1,4-dihydroxy-2-naphthoate polyprenyltransferase: menA (MspRI1_06060).
  Demethylmenaquinol => Menaquinol. Demethylmenaquinol + S-Adenosyl-L-methionine <=> Menaquinol + S-Adenosyl-L-homocysteine (R09736, EC 2.1.1.163). Catalysed by demethylmenaquinone methyltransferase / 2-methoxy-6-polyprenyl-1,4-benzoquinol methylase: ubiE.
  Coproporphyrin III => Fe-coproporphyrin III. Fe-coproporphyrin III + 2 H+ <=> Coproporphyrin III + Fe2+ (R11329, EC 4.99.1.9). Catalysed by protoporphyrin/coproporphyrin ferrochelatase: hemH.
  7,8-Dihydroneopterin => 6-(Hydroxymethyl)-7,8-dihydropterin. 7,8-Dihydroneopterin <=> Glycolaldehyde + 6-(Hydroxymethyl)-7,8-dihydropterin (R03504, EC 4.1.2.25). Catalysed by 7,8-dihydroneopterin aldolase/epimerase/oxygenase: folB (MspRI1_00350).
  6-(Hydroxymethyl)-7,8-dihydropterin => Dihydropteroate. 6-(Hydroxymethyl)-7,8-dihydropterin + 4-Aminobenzoate <=> Dihydropteroate + H2O (R03066, EC 2.5.1.15). Catalysed by dihydropteroate synthase: folP (MspRI1_10940).
  6-Hydroxymethyl-7,8-dihydropterin diphosphate => Dihydropteroate. 6-Hydroxymethyl-7,8-dihydropterin diphosphate + 4-Aminobenzoate <=> Diphosphate + Dihydropteroate (R03067, EC 2.5.1.15). Catalysed by dihydropteroate synthase: folP.
  Dihydropteroate => Dihydrofolate. ATP + Dihydropteroate + L-Glutamate <=> ADP + Orthophosphate + Dihydrofolate (R02237, EC 6.3.2.12, 6.3.2.17). Catalysed by dihydrofolate synthase / folylpolyglutamate synthase: folC (MspRI1_23610).
  D-Glucose 1-phosphate => UDP-glucose. UTP + D-Glucose 1-phosphate <=> Diphosphate + UDP-glucose (R00289, EC 2.7.7.9). Catalysed by UTP--glucose-1-phosphate uridylyltransferase: galU (MspRI1_24670).
  Pantetheine 4'-phosphate => Dephospho-CoA. ATP + Pantetheine 4'-phosphate <=> Diphosphate + Dephospho-CoA (R03035, EC 2.7.7.3). Catalysed by pantetheine-phosphate adenylyltransferase: coaD (MspRI1_08330).
  L-Glutamine => Carbamoyl phosphate. 2 ATP + L-Glutamine + HCO3- + H2O <=> 2 ADP + Orthophosphate + L-Glutamate + Carbamoyl phosphate (R00575, EC 6.3.5.5). Catalysed by carbamoyl-phosphate synthase large subunit: carB (MspRI1_10900); carbamoyl-phosphate synthase small subunit: carA (MspRI1_10890).
  Orotate + 5-Phospho-alpha-D-ribose 1-diphosphate => Orotidine 5'-phosphate. Orotidine 5'-phosphate + Diphosphate <=> Orotate + 5-Phospho-alpha-D-ribose 1-diphosphate (R01870, EC 2.4.2.10). Catalysed by orotate phosphoribosyltransferase: pyrE (MspRI1_00570).
  Orotidine 5'-phosphate => UMP. Orotidine 5'-phosphate <=> UMP + CO2 (R00965, EC 4.1.1.23). Catalysed by orotidine-5'-phosphate decarboxylase: pyrF (MspRI1_19950).
  Dephospho-CoA => CoA. ATP + Dephospho-CoA <=> ADP + CoA (R00130, EC 2.7.1.24). Catalysed by dephospho-CoA kinase: coaE (MspRI1_16660).
  8-Amino-7-(carboxyamino)nonanoate => Dethiobiotin. 8-Amino-7-(carboxyamino)nonanoate + ATP <=> Dethiobiotin + ADP + Orthophosphate (R12934, EC 6.3.3.3). Catalysed by dethiobiotin synthetase: bioD.
  5,10-Methylenetetrahydrofolate <=> 5,10-Methenyltetrahydrofolate. 5,10-Methylenetetrahydrofolate + NADP+ <=> 5,10-Methenyltetrahydrofolate + NADPH (R01220, EC 1.5.1.5). Catalysed by methylenetetrahydrofolate dehydrogenase (NADP+) / methenyltetrahydrofolate cyclohydrolase: folD (MspRI1_26230).
  5,10-Methenyltetrahydrofolate <=> 10-Formyltetrahydrofolate. 5,10-Methenyltetrahydrofolate + H2O <=> 10-Formyltetrahydrofolate + H+ (R01655, EC 3.5.4.9). Catalysed by methylenetetrahydrofolate dehydrogenase (NADP+) / methenyltetrahydrofolate cyclohydrolase: folD.
  Siroheme => 12,18-Didecarboxysiroheme. Siroheme <=> 12,18-Didecarboxysiroheme + 2 CO2 (R12000, EC 4.1.1.111). Catalysed by siroheme decarboxylase: MspRI1_12230.
  Chorismate => 4-Amino-4-deoxychorismate. Chorismate + L-Glutamine <=> 4-Amino-4-deoxychorismate + L-Glutamate (R01716, EC 2.6.1.85). Catalysed by para-aminobenzoate synthetase component I: pabB (MspRI1_23870).
  4-Amino-4-deoxychorismate => 4-Aminobenzoate. 4-Amino-4-deoxychorismate <=> 4-Aminobenzoate + Pyruvate (R05553, EC 4.1.3.38). Catalysed by 4-amino-4-deoxychorismate lyase: pabC (MspRI1_26430).
  Phylloquinone => Phylloquinol. Phylloquinone + NADH + H+ <=> Phylloquinol + NAD+ (R03816, EC 1.6.5.2). Catalysed by NAD(P)H dehydrogenase (quinone): wrbA_1 (MspRI1_12160), wrbA_2 (MspRI1_18930).
  Heme => Heme O. Heme + H2O + trans,trans-Farnesyl diphosphate <=> Heme O + Diphosphate (R07411, EC 2.5.1.141). Catalysed by heme o synthase: cyoE (MspRI1_04420).
  Heme O => Heme A. Heme O + H2O + 2 Acceptor <=> Heme A + 2 Reduced acceptor (R07412, EC 1.17.99.9). Catalysed by heme a synthase: MspRI1_04430.
  GTP => 7,8-Dihydroneopterin 3'-triphosphate. GTP + H2O <=> 7,8-Dihydroneopterin 3'-triphosphate + Formate (R00424, EC 3.5.4.16). Catalysed by GTP cyclohydrolase IA: folE (MspRI1_06320).
  4-Methyl-5-(2-phosphooxyethyl)thiazole + 4-Amino-5-hydroxymethyl-2-methylpyrimidine diphosphate => Thiamin monophosphate. 4-Amino-5-hydroxymethyl-2-methylpyrimidine diphosphate + 4-Methyl-5-(2-phosphooxyethyl)thiazole <=> Diphosphate + Thiamin monophosphate (R03223, EC 2.5.1.3). Catalysed by thiamine-phosphate pyrophosphorylase: thiE.
  Menaquinone => Menaquinol. Menaquinone + H+ + NADH <=> Menaquinol + NAD+ (R02964, EC 1.6.5.2). Catalysed by NAD(P)H dehydrogenase (quinone): wrbA_1, wrbA_2.
  Tetrahydrofolate <=> THF-L-glutamate. ATP + Tetrahydrofolate + L-Glutamate <=> ADP + Orthophosphate + THF-L-glutamate (R00942, EC 6.3.2.17). Catalysed by dihydrofolate synthase / folylpolyglutamate synthase: folC.
  UDP-glucuronate <=> UDP-D-galacturonate (R01385, EC 5.1.3.6). Catalysed by UDP-glucuronate 4-epimerase: MspRI1_24820.
  4-Amino-5-hydroxymethyl-2-methylpyrimidine => 4-Amino-2-methyl-5-(phosphooxymethyl)pyrimidine. ATP + 4-Amino-5-hydroxymethyl-2-methylpyrimidine <=> ADP + 4-Amino-2-methyl-5-(phosphooxymethyl)pyrimidine (R03471, EC 2.7.1.49). Catalysed by hydroxymethylpyrimidine/phosphomethylpyrimidine kinase: thiD.
  Enzyme N6-(dihydrolipoyl)lysine <=> Enzyme N6-(lipoyl)lysine. Enzyme N6-(dihydrolipoyl)lysine + NAD+ <=> Enzyme N6-(lipoyl)lysine + NADH + H+ (R07618, EC 1.8.1.4). Catalysed by dihydrolipoyl dehydrogenase: MspRI1_09250, lpdA (MspRI1_21160).
  L-Methionine => S-Adenosyl-L-methionine. Orthophosphate + Diphosphate + S-Adenosyl-L-methionine <=> ATP + L-Methionine + H2O (R00177, EC 2.5.1.6). Catalysed by S-adenosylmethionine synthetase: metK (MspRI1_13090).
  Cob(I)alamin => Cobamide coenzyme. ATP + Cob(I)alamin <=> Triphosphate + Cobamide coenzyme (R01492, EC 2.5.1.17). Catalysed by cob(I)alamin adenosyltransferase: cobO.
  Reduced FMN => Dimethylbenzimidazole. Reduced FMN + Oxygen <=> Dimethylbenzimidazole + D-Erythrose 4-phosphate + H2O (R09083, EC 1.13.11.79). Catalysed by 5,6-dimethylbenzimidazole synthase: bluB (MspRI1_02770).
  THF-polyglutamate <=> THF-polyglutamate. ATP + THF-polyglutamate(n) + L-Glutamate <=> ADP + Orthophosphate + THF-polyglutamate(n+1) (R04241, EC 6.3.2.17). Catalysed by dihydrofolate synthase / folylpolyglutamate synthase: folC.

## Other genes on the map
  folK_1 (MspRI1_00300): 2-amino-4-hydroxy-6-hydroxymethyldihydropteridine diphosphokinase [K00950; EC 2.7.6.3]
  folK_2 (MspRI1_00340): 2-amino-4-hydroxy-6-hydroxymethyldihydropteridine diphosphokinase [K00950; EC 2.7.6.3]

## Modules complete in this genome
  Adenine ribonucleotide biosynthesis, IMP => ADP,ATP (M00049)
  Ubiquinone biosynthesis, prokaryotes, chorismate (+ polyprenyl-PP) => ubiquinol (M00117)
  Glutathione biosynthesis, glutamate => glutathione (M00118)
  Coenzyme A biosynthesis, pantothenate => CoA (M00120)
  Heme biosynthesis, plants and bacteria, glutamate => heme (M00121)
  Cobalamin biosynthesis, cobyrinate a,c-diamide => cobalamin (M00122)
  Biotin biosynthesis, pimeloyl-ACP/CoA => biotin (M00123)
  Pyridoxal phosphate biosynthesis, erythrose-4P => pyridoxal-P (M00124)
  Lipoic acid biosynthesis, plants and bacteria, octanoyl-ACP => dihydrolipoyl-E2/H (M00881)
